Valine, leucine and isoleucine degradation in Corynebacterium diphtheriae NCTC 13129
Subsystem of 257309.4 (emmamglass/PATHGENN), a genome-scale metabolic model of Corynebacterium diphtheriae NCTC 13129. It holds 11 reactions and 14 genes.
The model file names no subsystems; reactions are grouped by the subsystem or pathway that their identifiers have in BiGG, VMH, KEGG or MetaCyc, so a group may be only a fragment of its pathway.
Identifiers like dex:HWD60_13890 are KEGG genes, often of other species, which seem to stand in for this genome's matching genes.

- Methacrylyl-CoA + H2O <-> (S)-3-Hydroxyisobutyryl-CoA in the cytosol. (S)-3-Hydroxyisobutyryl-CoA hydro-lyase (EC 4.2.1.17), encoded by dex:HWD60_13890 or cdi:DIP0789 or cdp:CD241_0797.
- 2-methyl-3-hydroxy-butyryl-CoA <-> Tiglyl-CoA + H2O in the cytosol. Unsaturated Acyl-Coa Hydratase (EC 4.2.1.17), encoded by dex:HWD60_13890 or cdi:DIP0789 or cdp:CD241_0797.
- L-methylmalonyl-CoA <-> Succinyl-CoA in the cytosol. (R)-Methylmalonyl-Coa Coa-Carbonylmutase (EC 5.4.99.2), encoded by cdi:DIP1272 or cdi:DIP1273.
- (2R)-3-hydroxy-2-methylpropanoate + NAD <-> (2S)-2-methyl-3-oxopropanoate + NADH + H+ in the cytosol. 3-Hydroxy-2-methylpropanoate:NAD+ oxidoreductase (EC 1.1.1.31, 1.1.1.35), encoded by blut:EW640_11700 or cdi:DIP2079.
- ATP + Propionyl-CoA + H2CO3 -> D-methylmalonyl-CoA + ADP + Phosphate + H+ in the cytosol. Propionyl-Coa Carboxylase (EC 6.4.1.3), encoded by cdh:CDB402_2049 or cdh:CDB402_0574 or cdi:DIP0649 or cdi:DIP0658.
- L-methylmalonyl-CoA <-> D-methylmalonyl-CoA in the cytosol. Methylmalonyl-Coa Epimerase (EC 5.1.99.1), encoded by cdp:CD241_0965.
- Isovaleryl-CoA + FAD <-> FADH2 + Dimethylacryloyl-CoA in the cytosol. Isovaleryl-Coa Dehydrogenase (EC 1.3.8.4, 1.3.99.10, 1.3.99.3), encoded by boz:DBV39_08730.
- Dimethylacryloyl-CoA + H2O <-> 3-Hydroxyisovaleryl-CoA in the cytosol. Enoyl-Coa Hydratase, 3-Hydroxyisovaleryl-Coa Forming (EC 4.2.1.17), encoded by dex:HWD60_13890 or cdi:DIP0789 or cdp:CD241_0797.
- 2-Oxoglutarate + L-Valine <-> L-Glutamate + 3-Methyl-2-oxobutanoate in the cytosol. Valine Transaminase (EC 2.6.1.42, 2.6.1.6), encoded by cdi:DIP1636.
- L-Isoleucine + 2-Oxoglutarate <-> L-Glutamate + 3MOP in the cytosol. Isoleucine Transaminase (EC 2.6.1.42), encoded by cdi:DIP1636.
- L-Leucine + 2-Oxoglutarate <-> 4MOP + L-Glutamate in the cytosol. BRANCHED-CHAINAMINOTRANSFERLEU-RXN (EC 2.6.1.42, 2.6.1.6, 2.6.1.67), encoded by cdi:DIP1636.